Escherichia coli str. K-12 substr. MG1655 (brsynth/rpExtractSink): seed:Methylglyoxal Metabolism/GlyceroneP to Methylglyoxal
Organism: Escherichia coli K-12
4 reactions and 4 genes.
The model file names no subsystems; reactions are grouped by the subsystem or pathway that their identifiers have in BiGG, VMH, KEGG or MetaCyc, so a group may be only a fragment of its pathway.

- dihydroxyacetone phosphate -> 2-oxopropanal + phosphate in the cytoplasm. R9B1FDC10 (EC 4.2.3.3), encoded by MGSA_ECOLI.
- 2-oxopropanal + glutathione -> (R)-S-lactoylglutathione in the cytoplasm. RF191F672 (EC 4.4.1.5), encoded by LGUL_ECOLI.
- (R)-S-lactoylglutathione + H2O -> H(+) + (R)-lactate + glutathione in the cytoplasm. R52301C37 (EC 3.1.2.6), encoded by GLO2_ECOLI.
- H2O + (S)-lactaldehyde + NAD(+) -> 2 H(+) + NADH + (S)-lactate in the cytoplasm. RFF94E201 (EC 1.2.1.22), encoded by ALDA_ECOLI.

Genes: GLO2_ECOLI, MGSA_ECOLI, LGUL_ECOLI, ALDA_ECOLI